Naphthalene degradation in Escherichia coli O26:H11 str. 11368
Subsystem of Escherichia_23 (cgj-tang/MAMBO_MCMC_run), a genome-scale metabolic model of Escherichia coli O26:H11 str. 11368. It holds 8 reactions and 8 genes.
The model file names no subsystems; reactions are grouped by the subsystem or pathway that their identifiers have in BiGG, VMH, KEGG or MetaCyc, so a group may be only a fragment of its pathway.

1. rxn04713, EC 2.8.3.-
   Succinyl-CoA + Naphthyl-2-methyl-succinic acid <=> Succinate + Naphthyl-2-methyl-succinyl-CoA  (cytosol_0)
   Genes: ((fig|573235.3.peg.2462) or (fig|573235.3.peg.2461)) and ((fig|573235.3.peg.2461) or (fig|573235.3.peg.2462))

2. rxn04723, EC 1.2.1.-
   H2O + NAD + 3-Methylsalicylaldehyde <=> NADH + 2 H+ + 3-Methylsalicylate  (cytosol_0)
   Genes: fig|573235.3.peg.4634

3. 2 naphthylmethanol NAD oxidoreductase, EC 1.1.1.1
   NAD + (2-Naphthyl)methanol <=> NADH + H+ + 2-Naphthaldehyde  (cytosol_0)
   Genes: (fig|573235.3.peg.5164) or (fig|573235.3.peg.1783) or (fig|573235.3.peg.360) or (fig|573235.3.peg.5616) or (fig|573235.3.peg.2110)

4. rxn04737, EC 1.2.1.-
   H2O + NAD + 2-Naphthaldehyde <=> NADH + 2 H+ + 2-Naphthoic acid  (cytosol_0)
   Genes: fig|573235.3.peg.4634

5. salicylaldehyde:NAD+ oxidoreductase, EC 1.2.1.-, 1.2.1.65
   H2O + NAD + Salicylaldehyde <=> NADH + 2 H+ + SALC  (cytosol_0)
   Genes: fig|573235.3.peg.4634

6. 1 hydroxymethylnaphthalene NAD oxidoreductase, EC 1.1.1.1
   NAD + 1-Naphthalenemethanol <=> NADH + H+ + 1-Naphthaldehyde  (cytosol_0)
   Genes: (fig|573235.3.peg.5616) or (fig|573235.3.peg.360) or (fig|573235.3.peg.2110) or (fig|573235.3.peg.1783) or (fig|573235.3.peg.5164)

7. rxn04727, EC 1.2.1.-
   H2O + NAD + 1-Naphthaldehyde <=> NADH + 2 H+ + 1-Naphthoic acid  (cytosol_0)
   Genes: fig|573235.3.peg.4634

8. rxn04744, EC 1.2.1.-
   H2O + NAD + 4-Hydroxymethylsalicylaldehyde <=> NADH + 2 H+ + 4-Hydroxymethylsalicylate  (cytosol_0)
   Genes: fig|573235.3.peg.4634